One subsystem of EMBL GEMs Neisseria sicca FDAARGOS 260, a genome-scale metabolic model of Neisseria sicca FDAARGOS 260: 23 reactions and 20 genes.
The model file names no subsystems; reactions are grouped by the subsystem or pathway that their identifiers have in BiGG, VMH, KEGG or MetaCyc, so a group may be only a fragment of its pathway.

- L-Aspartate + GTP + IMP -> N6-(1,2-Dicarboxyethyl)-AMP + GDP + 2 H+ + Phosphate in the cytosol. Adenylosuccinate synthase (EC 6.3.4.4), encoded by WP_099048463.1.
- N6-(1,2-Dicarboxyethyl)-AMP <-> AMP + Fumarate in the cytosol. Adenylsuccinate lyase (EC 4.3.2.2), encoded by WP_070689071.1.
- (S)-2-[5-Amino-1-(5-phospho-D-ribosyl)imidazole-4-carboxamido]succinate <-> 5-Amino-1-(5-Phospho-D-ribosyl)imidazole-4-carboxamide + Fumarate in the cytosol. Adenylosuccinate lyase (EC 4.3.2.2), encoded by WP_070689071.1.
- 10-Formyltetrahydrofolate + 5-Amino-1-(5-Phospho-D-ribosyl)imidazole-4-carboxamide <-> 5-Formamido-1-(5-phospho-D-ribosyl)imidazole-4-carboxamide + 5,6,7,8-Tetrahydrofolate in the cytosol. Phosphoribosylaminoimidazolecarboxamide formyltransferase (EC 2.1.2.3), encoded by WP_080613738.1.
- H2O + IMP <-> 5-Formamido-1-(5-phospho-D-ribosyl)imidazole-4-carboxamide in the cytosol. IMP cyclohydrolase (EC 3.5.4.10), encoded by WP_080613738.1.
- 10-Formyltetrahydrofolate + N1-(5-Phospho-D-ribosyl)glycinamide <-> N2-Formyl-N1-(5-phospho-D-ribosyl)glycinamide + H+ + 5,6,7,8-Tetrahydrofolate in the cytosol. Phosphoribosylglycinamide formyltransferase (EC 2.1.2.2), encoded by WP_070442488.1.
- ATP + N2-Formyl-N1-(5-phospho-D-ribosyl)glycinamide + L-Glutamine + H2O -> ADP + 2-(Formamido)-N1-(5-phospho-D-ribosyl)acetamidine + L-Glutamate + H+ + Phosphate in the cytosol. Phosphoribosylformylglycinamidine synthase (EC 6.3.5.3), encoded by WP_080614362.1.
- ATP + 2-(Formamido)-N1-(5-phospho-D-ribosyl)acetamidine -> ADP + 5-amino-1-(5-phospho-D-ribosyl)imidazole + 2 H+ + Phosphate in the cytosol. Phosphoribosylaminoimidazole synthase (EC 6.3.3.1), encoded by WP_080613997.1.
- (S)-Dihydroorotate + Fumarate -> Orotate + Succinate in the cytosol. Fumarate dependent DHORD (EC 1.3.98.1), encoded by WP_080614128.1.
- Orotidine 5'-phosphate + Diphosphate <-> Orotate + 5-Phospho-alpha-D-ribose 1-diphosphate in the cytosol. Orotate phosphoribosyltransferase (EC 2.4.2.10), encoded by WP_003741470.1.
- L-Glutamine + H2O + 5-Phospho-alpha-D-ribose 1-diphosphate -> L-Glutamate + Diphosphate + 5-Phospho-beta-D-ribosylamine in the cytosol. Glutamine phosphoribosyldiphosphate amidotransferase (EC 2.4.2.14), encoded by WP_080614491.1.
- ATP + Glycine + 5-Phospho-beta-D-ribosylamine <-> ADP + N1-(5-Phospho-D-ribosyl)glycinamide + H+ + Phosphate in the cytosol. Phosphoribosylglycinamide synthase (EC 6.3.4.13), encoded by WP_080613554.1.
- L-Aspartate + Carbamoyl phosphate -> N-Carbamoyl-L-aspartate + H+ + Phosphate in the cytosol. Aspartate carbamoyltransferase (EC 2.1.3.2), encoded by pyrB or (pyrB and WP_049231223.1).
- (S)-Dihydroorotate + H2O <-> N-Carbamoyl-L-aspartate + H+ in the cytosol. Dihydroorotase (EC 3.5.2.3), encoded by WP_080614364.1.
- ATP + L-Glutamine + H2O + UTP -> ADP + CTP + L-Glutamate + 2 H+ + Phosphate in the cytosol. CTP synthase (glutamine) (EC 6.3.4.2), encoded by WP_060975116.1.
- (S)-Dihydroorotate + Ubiquinone-8 -> Orotate + Ubiquinol-8 in the cytosol. Dihydoorotic acid dehydrogenase (quinone8), encoded by WP_019271190.1.
- (S)-Dihydroorotate + Menaquinone 8 -> Menaquinol 8 + Orotate in the cytosol. Dihydroorotic acid (menaquinone-8), encoded by WP_019271190.1.
- (S)-Dihydroorotate + O2 -> Hydrogen peroxide + Orotate in the cytosol. Dihydoorotic acid dehydrogenase  irreversible (EC 1.3.99.11), encoded by WP_019271190.1 or WP_080614128.1.
- H2O + IMP + NAD+ -> H+ + NADH + Xanthosine 5'-phosphate in the cytosol. IMP dehydrogenase (EC 1.1.1.205), encoded by WP_003767939.1.
- ATP + Ammonium + Xanthosine 5'-phosphate -> AMP + GMP + 2 H+ + Diphosphate in the cytosol. GMP synthase (EC 6.3.5.2), encoded by WP_080613735.1.
- ATP + L-Glutamine + H2O + Xanthosine 5'-phosphate -> AMP + L-Glutamate + GMP + 2 H+ + Diphosphate in the cytosol. GMP synthase (EC 6.3.5.2), encoded by WP_036491748.1 or WP_080613735.1.
- H+ + Orotidine 5'-phosphate -> CO2 + UMP in the cytosol. Orotidine-5'-phosphate decarboxylase (EC 4.1.1.23), encoded by WP_080614499.1.
- 5-amino-1-(5-phospho-D-ribosyl)imidazole-4-carboxylate + L-Aspartate + ATP -> (S)-2-[5-Amino-1-(5-phospho-D-ribosyl)imidazole-4-carboxamido]succinate + ADP + H+ + Phosphate in the cytosol. Phosphoribosylaminoimidazolesuccinocarboxamide synthase (EC 6.3.2.6), encoded by WP_060975705.1.

Genes: WP_070689071.1, WP_099048463.1, WP_080613738.1, pyrB, WP_049231223.1, WP_060975116.1, WP_019271190.1, WP_080614128.1, WP_080614364.1, WP_070442488.1, WP_080614491.1, WP_080613735.1, WP_036491748.1, WP_003767939.1, WP_080614499.1, WP_003741470.1, WP_080613554.1, WP_080613997.1, WP_060975705.1, WP_080614362.1

Subsystem: Purine and Pyrimidine Biosynthesis